One subsystem of SRR9222324.asm1 (Gibbons-Lab/2021_microbiome_course_data), a genome-scale metabolic model of an organism or community that the file does not name: 3 reactions and 2 genes.
The model file names no subsystems; reactions are grouped by the subsystem or pathway that their identifiers have in BiGG, VMH, KEGG or MetaCyc, so a group may be only a fragment of its pathway.

reaction | equation | compartment | EC | gene rule | PMID
Inorganic diphosphatase | H2O + Diphosphate => 2 Phosphate + H+ | cytosol | - | k141_13_218 | -
Polyphosphate utilization  GDP dependent | 47 GDP + Polyphosphate 50 => 47 GTP + Inorganic triphosphate | cytosol | - | k141_16_33 | -
Polyphosphate kinase  PolyP synthesis | 47 ATP + Inorganic triphosphate <=> 47 ADP + Polyphosphate 50 | cytosol | - | k141_16_33 | -

Genes: k141_13_218, k141_16_33

Subsystem: Inorganic polyphosphates metabolism